Glycolysis / Gluconeogenesis in Idiomarina loihiensis L2TR
Subsystem of KBase model GCF_000008465.1, a genome-scale metabolic model of Idiomarina loihiensis L2TR. It holds 17 reactions and 18 genes.
The model file names no subsystems; reactions are grouped by the subsystem or pathway that their identifiers have in BiGG, VMH, KEGG or MetaCyc, so a group may be only a fragment of its pathway.

- ATP + Oxaloacetate → ADP + CO2 + Phosphoenolpyruvate in the cytosol. ATP:oxaloacetate carboxy-lyase (transphosphorylating;phosphoenolpyruvate-forming) (EC 4.1.1.49), encoded by pckA. KEGG R00341.
- ATP + Pyruvate ⇌ ADP + Phosphoenolpyruvate + H+ in the cytosol. ATP:pyruvate 2-O-phosphotransferase (EC 2.7.1.40), encoded by pyk. KEGG R00200.
- 2-Phospho-D-glycerate ⇌ H2O + Phosphoenolpyruvate in the cytosol. 2-phospho-D-glycerate hydro-lyase (phosphoenolpyruvate-forming) (EC 4.2.1.11), encoded by eno. KEGG R00658.
- 2-Phospho-D-glycerate ⇌ 3-Phosphoglycerate in the cytosol. 2-Phospho-D-glycerate 2,3-phosphomutase (EC 5.4.2.1, 5.4.2.11, 5.4.2.12), encoded by gpmI. KEGG R01518.
- ATP + 3-Phosphoglycerate ⇌ ADP + 1,3-Bisphospho-D-glycerate in the cytosol. ATP:3-phospho-D-glycerate 1-phosphotransferase (EC 2.7.2.3), encoded by IL_RS11350. KEGG R01512.
- NAD + Phosphate + Glyceraldehyde3-phosphate ⇌ NADH + H+ + 1,3-Bisphospho-D-glycerate in the cytosol. D-Glyceraldehyde-3-phosphate:NAD+ oxidoreductase(phosphorylating) (EC 1.2.1.12, 1.2.1.59), encoded by IL_RS10920. KEGG R01061.
- NADPH + H+ + 1,3-Bisphospho-D-glycerate → NADP + Phosphate + Glyceraldehyde3-phosphate in the cytosol. D-Glyceraldehyde-3-phosphate:NADP+ oxidoreductase(phosphorylating) (EC 1.2.1.13, 1.2.1.59), encoded by IL_RS06505. KEGG R01063.
- Glyceraldehyde3-phosphate ⇌ Glycerone-phosphate in the cytosol. D-glyceraldehyde-3-phosphate aldose-ketose-isomerase (EC 5.3.1.1), encoded by tpiA. KEGG R01015.
- NAD + Ethanol ⇌ NADH + H+ + Acetaldehyde in the cytosol. Ethanol:NAD+ oxidoreductase (EC 1.1.1.1, 1.1.1.71), encoded by IL_RS07235 and IL_RS08180 and IL_RS07385 and yiaY. KEGG R00754.
- H2O + NAD + Acetaldehyde → NADH + Acetate + 2 H+ in the cytosol. Acetaldehyde:NAD+ oxidoreductase (EC 1.2.1.3, 1.2.1.5), encoded by IL_RS10245. KEGG R00710.
- ATP + CoA + Acetate ⇌ PPi + AMP + Acetyl-CoA + H+ in the cytosol. Acetate:CoA ligase (AMP-forming) (EC 6.2.1.1), encoded by acs. KEGG R00235.
- Acetyl-CoA + Dihydrolipoamide ⇌ CoA + S-Acetyldihydrolipoamide in the cytosol. acetyl-CoA:enzyme N6-(dihydrolipoyl)lysine S-acetyltransferase (EC 2.3.1.12), encoded by aceF. KEGG R02569.
- Lipoamide + 2-Hydroxyethyl-ThPP ⇌ TPP + S-Acetyldihydrolipoamide in the cytosol. 2-(alpha-Hydroxyethyl)thiamine diphosphate:lipoamide (EC 1.2.4.1), encoded by aceE. KEGG R03270.
- Pyruvate + TPP + H+ → CO2 + 2-Hydroxyethyl-ThPP in the cytosol. pyruvate:thiamin diphosphate acetaldehydetransferase (decarboxylating) (EC 1.2.4.1, 2.2.1.6, 4.1.1.1), encoded by aceE. KEGG R00014.
- Glucose-1-phosphate ⇌ D-glucose-6-phosphate in the cytosol. alpha-D-Glucose 1-phosphate 1,6-phosphomutase (EC 5.4.2.2, 5.4.2.5), encoded by pgm. KEGG R08639.
- D-glucose-6-phosphate ⇌ beta-D-Glucose 6-phosphate in the cytosol. alpha-D-Glucose 6-phosphate ketol-isomerase (EC 5.1.3.15, 5.3.1.9), encoded by pgi. KEGG R02739.
- beta-D-Glucose 6-phosphate ⇌ D-fructose-6-phosphate in the cytosol. beta-D-Glucose 6-phosphate ketol-isomerase (EC 5.3.1.9), encoded by pgi. KEGG R03321.

Genes: pckA, aceE, pyk, IL_RS10920, IL_RS10245, pgi, tpiA, aceF, IL_RS11350, gpmI, IL_RS07235, IL_RS08180, IL_RS07385, yiaY, eno, acs, IL_RS06505, pgm